# Cardiolipin Biosynthesis CL(8:0/a-15:0/i-15:0/i-17:0) (PW573919)

Organism: Bos taurus
Category: Metabolic
Propagated by homology from PW365125

## Reactions among these elements
1. Dihydroxyacetone phosphate + NADH => Glycerol 3-phosphate + NAD; enzyme: Glycerol-3-phosphate dehydrogenase [NAD(+)], cytoplasmic (GPD1)
2. Octanoyl-CoA + Glycerol 3-phosphate => Coenzyme A + LysoPA(8:0/0:0); enzyme: Glycerol-3-phosphate acyltransferase (GNPAT)
3. LysoPA(8:0/0:0) + Anteisopentadecanoyl-CoA => Coenzyme A + PA(8:0/a-15:0); enzyme: 1-Acyl-sn-glycerol-3-phosphate acyltransferase epsilon

## Proteins
Glycerol-3-phosphate dehydrogenase [NAD(+)], cytoplasmic (GPD1, Q5EA88); Glycerol-3-phosphate dehydrogenase [NAD(+)], cytoplasmic (GPD1, Q2HJE6); Phosphatidate cytidylyltransferase 2 (CDS2, A0JNC1); CDP-diacylglycerol--glycerol-3-phosphate 3-phosphatidyltransferase, mitochondrial (PGS1, Q2KJ28); Glycerol-3-phosphate acyltransferase; 1-Acyl-sn-glycerol-3-phosphate acyltransferase epsilon; Phosphatidylglycerophosphatase and protein-tyrosine phosphatase 1; Cardiolipin synthase

## Genes in the diagram
GPAM, AGPAT4, PTPMT1, CRLS1

## Metabolites
Anteisopentadecanoyl-CoA; CDP-DG(i-15:0/i-17:0); Coenzyme A; Cytidine monophosphate; Cytidine triphosphate; Dihydroxyacetone phosphate; Glycerol 3-phosphate; Hydrogen Ion; LysoPA(8:0/0:0); NAD; NADH; Octanoyl-CoA; PA(8:0/a-15:0); PG(16:0/16:0); Phosphate; Pyrophosphate; Water

## Summary
Cardiolipin (CL) is an important component of the inner mitochondrial membrane where it constitutes about 20% of the total lipid composition. It is essential for the optimal function of numerous enzymes that are involved in mitochondrial energy metabolism (Wikipedia). Cardiolipin biosynthesis occurs mainly in the mitochondria, but there also exists an alternative synthesis route for CDP-diacylglycerol that takes place in the endoplasmic reticulum. This second route may supplement this pathway. All membrane-localized enzymes are coloured dark green in the image. First, dihydroxyacetone phosphate (or glycerone phosphate) from glycolysis is used by the cytosolic enzyme glycerol-3-phosphate dehydrogenase [NAD(+)] to synthesize sn-glycerol 3-phosphate. Second, the mitochondrial outer membrane enzyme glycerol-3-phosphate acyltransferase esterifies an acyl-group to the sn-1 position of sn-glycerol 3-phosphate to form 1-acyl-sn-glycerol 3-phosphate (lysophosphatidic acid or LPA). Third, the enzyme 1-acyl-sn-glycerol-3-phosphate acyltransferase converts LPA into phosphatidic acid (PA or 1,2-diacyl-sn-glycerol 3-phosphate) by esterifying an acyl-group to the sn-2 position of the glycerol backbone. PA is then transferred to the inner mitochondrial membrane to continue cardiolipin synthesis. Fourth, magnesium-dependent phosphatidate cytidylyltransferase catalyzes the conversion of PA into CDP-diacylglycerol. Fifth, CDP-diacylglycerol--glycerol-3-phosphate 3-phosphatidyltransferase synthesizes phosphatidylglycerophosphate (PGP). Sixth, phosphatidylglycerophosphatase and protein-tyrosine phosphatase dephosphorylates PGP to form phosphatidylglycerol (PG). Last, cardiolipin synthase catalyzes the synthesis of cardiolipin by transferring a phosphatidyl group from a second CDP-diacylglycerol to PG. It requires a divalent metal cation cofactor.